Pathway: Nicotinate and nicotinamide metabolism - Brucella suis bv. 2 PT09143
KEGG pathway bsup00760
Organism: Brucella suis bv. 2 PT09143 (Prokaryotes > Bacteria > Alphaproteobacteria > Brucella)
Genes are placed on KEGG's reference pathway by orthology. The organism may not use every step.
Class: Metabolism > Metabolism of cofactors and vitamins

## Reactions
- Nicotinate D-ribonucleotide <=> Deamino-NAD+. ATP + Nicotinate D-ribonucleotide <=> Diphosphate + Deamino-NAD+ (R03005, EC 2.7.7.18). Catalysed by nicotinate-nucleotide adenylyltransferase: BSPT1_II1275.
- Deamino-NAD+ => NAD+. ATP + Deamino-NAD+ + Ammonia <=> AMP + Diphosphate + NAD+ (R00189, EC 6.3.1.5). Catalysed by NAD+ synthase: nadE (BSPT1_I0700).
- Succinate semialdehyde => Succinate. Succinate semialdehyde + NAD+ + H2O <=> Succinate + NADH + H+ (R00713, EC 1.2.1.16). Catalysed by succinate-semialdehyde dehydrogenase / glutarate-semialdehyde dehydrogenase: BSPT1_II0352, BSPT1_II1028, gabD (BSPT1_II1080).
- Succinate semialdehyde => Succinate. Succinate semialdehyde + NADP+ + H2O <=> Succinate + NADPH + H+ (R00714, EC 1.2.1.16, 1.2.1.79). Catalysed by succinate-semialdehyde dehydrogenase / glutarate-semialdehyde dehydrogenase: BSPT1_II0352, BSPT1_II1028, gabD.
- Nicotinate D-ribonucleotide <=> Nicotinate. Nicotinate D-ribonucleotide + Diphosphate + ADP + Orthophosphate <=> Nicotinate + 5-Phospho-alpha-D-ribose 1-diphosphate + ATP + H2O + H+ (R01724, EC 6.3.4.21). Catalysed by nicotinate phosphoribosyltransferase: pncB (BSPT1_I0111).
- Nicotinate D-ribonucleotide => Nicotinate D-ribonucleoside. Nicotinate D-ribonucleotide + H2O <=> Nicotinate D-ribonucleoside + Orthophosphate (R03346, EC 3.1.3.5). Catalysed by 5'/3'-nucleotidase: surE (BSPT1_I0834).
- Deamino-NAD+ => Nicotinate D-ribonucleotide. Deamino-NAD+ + H2O <=> AMP + Nicotinate D-ribonucleotide (R03004, EC 3.6.1.22, 3.6.1.9). Catalysed by NAD+ diphosphatase: BSPT1_I0031; nucleoside triphosphate diphosphatase: BSPT1_I0644.
- Nicotinamide => Nicotinate. Nicotinamide + H2O <=> Nicotinate + Ammonia (R01268, EC 3.5.1.19). Catalysed by nicotinamidase/pyrazinamidase: BSPT1_I1497.
- NAD+ => Nicotinamide D-ribonucleotide. NAD+ + H2O <=> AMP + Nicotinamide D-ribonucleotide (R00103, EC 3.6.1.22, 3.6.1.9). Catalysed by NAD+ diphosphatase: BSPT1_I0031; nucleoside triphosphate diphosphatase: BSPT1_I0644.
- Nicotinamide D-ribonucleotide <=> NAD+. ATP + Nicotinamide D-ribonucleotide <=> Diphosphate + NAD+ (R00137, EC 2.7.7.18). Catalysed by nicotinate-nucleotide adenylyltransferase: BSPT1_II1275.
- NAD+ => NADP+. ATP + NAD+ <=> ADP + NADP+ (R00104, EC 2.7.1.23). Catalysed by NAD+ kinase: ppnK (BSPT1_I0777).
- NAD+ <=> NADP+. NADPH + NAD+ + H+ <=> NADP+ + NADH + H+ (R13176, EC 7.1.1.1). Catalysed by proton-translocating NAD(P)+ transhydrogenase subunit alpha: BSPT1_II0920, pntA (BSPT1_II0921); proton-translocating NAD(P)+ transhydrogenase subunit beta: BSPT1_II0919.
- Nicotinamide D-ribonucleotide => Nicotinate D-ribonucleotide. Nicotinamide D-ribonucleotide + H2O <=> Nicotinate D-ribonucleotide + Ammonia (R02322, EC 3.5.1.42). Catalysed by nicotinamide-nucleotide amidase: C-terminal domain of CinA type S (BSPT1_I0587).
- Nicotinamide D-ribonucleotide => Nicotinamide-beta-riboside. Nicotinamide D-ribonucleotide + H2O <=> Nicotinamide-beta-riboside + Orthophosphate (R02323, EC 3.1.3.5). Catalysed by 5'/3'-nucleotidase: surE.
